Fatty acid degradation - Heyndrickxia coagulans 36D1
KEGG pathway bag00071
Organism: Heyndrickxia coagulans 36D1 (Prokaryotes > Bacteria > Bacilli > Heyndrickxia)
Derived from the reference map by orthology, which does not show that the pathway is active here.
Class: Metabolism > Lipid metabolism

beta-Oxidation (module M00087, complete in this genome)
Step 1: Palmitoyl-CoA => trans-Hexadec-2-enoyl-CoA. Palmitoyl-CoA + FAD <=> trans-Hexadec-2-enoyl-CoA + FADH2 (R01279, EC 1.3.8.7). Catalysed by acyl-CoA dehydrogenase: Bcoa_1013.
Step 2: trans-Hexadec-2-enoyl-CoA <=> (S)-3-Hydroxyhexadecanoyl-CoA. (S)-3-Hydroxyhexadecanoyl-CoA <=> trans-Hexadec-2-enoyl-CoA + H2O (R04738, EC 4.2.1.17). Catalysed by enoyl-CoA hydratase: Bcoa_2578.
Step 3: (S)-3-Hydroxyhexadecanoyl-CoA <=> 3-Oxopalmitoyl-CoA. (S)-3-Hydroxyhexadecanoyl-CoA + NAD+ <=> 3-Oxopalmitoyl-CoA + NADH + H+ (R04737, EC 1.1.1.35). Catalysed by 3-hydroxyacyl-CoA dehydrogenase: Bcoa_0582; 3-hydroxyacyl-CoA dehydrogenase: Bcoa_2268.
Step 4: 3-Oxopalmitoyl-CoA <=> Tetradecanoyl-CoA + Acetyl-CoA. Tetradecanoyl-CoA + Acetyl-CoA <=> CoA + 3-Oxopalmitoyl-CoA (R03991, EC 2.3.1.16). Catalysed by acetyl-CoA acyltransferase: Bcoa_3100, Bcoa_2269.
Step 5: Tetradecanoyl-CoA => trans-Tetradec-2-enoyl-CoA. Tetradecanoyl-CoA + FAD <=> trans-Tetradec-2-enoyl-CoA + FADH2 (R03990, EC 1.3.8.7). Catalysed by acyl-CoA dehydrogenase: Bcoa_1013.
Step 6: trans-Tetradec-2-enoyl-CoA <=> (S)-3-Hydroxytetradecanoyl-CoA. (S)-3-Hydroxytetradecanoyl-CoA <=> trans-Tetradec-2-enoyl-CoA + H2O (R04740, EC 4.2.1.17). Catalysed by enoyl-CoA hydratase: Bcoa_2578.
Step 7: (S)-3-Hydroxytetradecanoyl-CoA <=> 3-Oxotetradecanoyl-CoA. (S)-3-Hydroxytetradecanoyl-CoA + NAD+ <=> 3-Oxotetradecanoyl-CoA + NADH (R04739, EC 1.1.1.35). Catalysed by 3-hydroxyacyl-CoA dehydrogenase: Bcoa_0582; 3-hydroxyacyl-CoA dehydrogenase: Bcoa_2268.
Step 8: 3-Oxotetradecanoyl-CoA <=> Lauroyl-CoA + Acetyl-CoA. Lauroyl-CoA + Acetyl-CoA <=> CoA + 3-Oxotetradecanoyl-CoA (R03858, EC 2.3.1.16). Catalysed by acetyl-CoA acyltransferase: Bcoa_3100, Bcoa_2269.
Step 9: Lauroyl-CoA => 2-trans-Dodecenoyl-CoA. Lauroyl-CoA + FAD <=> 2-trans-Dodecenoyl-CoA + FADH2 (R03857, EC 1.3.8.7). Catalysed by acyl-CoA dehydrogenase: Bcoa_1013.
Step 10: 2-trans-Dodecenoyl-CoA <=> (S)-3-Hydroxydodecanoyl-CoA. (S)-3-Hydroxydodecanoyl-CoA <=> 2-trans-Dodecenoyl-CoA + H2O (R04170, EC 4.2.1.17). Catalysed by enoyl-CoA hydratase: Bcoa_2578.
Step 11: (S)-3-Hydroxydodecanoyl-CoA <=> 3-Oxododecanoyl-CoA. (S)-3-Hydroxydodecanoyl-CoA + NAD+ <=> 3-Oxododecanoyl-CoA + NADH + H+ (R04741, EC 1.1.1.35). Catalysed by 3-hydroxyacyl-CoA dehydrogenase: Bcoa_0582; 3-hydroxyacyl-CoA dehydrogenase: Bcoa_2268.
Step 12: 3-Oxododecanoyl-CoA <=> Decanoyl-CoA + Acetyl-CoA. Decanoyl-CoA + Acetyl-CoA <=> CoA + 3-Oxododecanoyl-CoA (R04742, EC 2.3.1.16). Catalysed by acetyl-CoA acyltransferase: Bcoa_3100, Bcoa_2269.
Step 13: Decanoyl-CoA => trans-Dec-2-enoyl-CoA. Decanoyl-CoA + FAD <=> trans-Dec-2-enoyl-CoA + FADH2 (R04754, EC 1.3.8.7). Catalysed by acyl-CoA dehydrogenase: Bcoa_1013.
Step 14: trans-Dec-2-enoyl-CoA <=> (S)-Hydroxydecanoyl-CoA. (S)-Hydroxydecanoyl-CoA <=> trans-Dec-2-enoyl-CoA + H2O (R04744, EC 4.2.1.17). Catalysed by enoyl-CoA hydratase: Bcoa_2578.
Step 15: (S)-Hydroxydecanoyl-CoA <=> 3-Oxodecanoyl-CoA. (S)-Hydroxydecanoyl-CoA + NAD+ <=> 3-Oxodecanoyl-CoA + NADH + H+ (R04743, EC 1.1.1.35). Catalysed by 3-hydroxyacyl-CoA dehydrogenase: Bcoa_0582; 3-hydroxyacyl-CoA dehydrogenase: Bcoa_2268.
Step 16: 3-Oxodecanoyl-CoA <=> Octanoyl-CoA + Acetyl-CoA. Octanoyl-CoA + Acetyl-CoA <=> CoA + 3-Oxodecanoyl-CoA (R03778, EC 2.3.1.16). Catalysed by acetyl-CoA acyltransferase: Bcoa_3100, Bcoa_2269.
Step 17: Octanoyl-CoA => trans-Oct-2-enoyl-CoA. Octanoyl-CoA + FAD <=> trans-Oct-2-enoyl-CoA + FADH2 (R03777, EC 1.3.8.7). Catalysed by acyl-CoA dehydrogenase: Bcoa_1013.
Step 18: trans-Oct-2-enoyl-CoA <=> (S)-3-Hydroxyoctanoyl-CoA. (S)-3-Hydroxyoctanoyl-CoA <=> trans-Oct-2-enoyl-CoA + H2O (R04746, EC 4.2.1.17). Catalysed by enoyl-CoA hydratase: Bcoa_2578.
Step 19: (S)-3-Hydroxyoctanoyl-CoA <=> 3-Oxooctanoyl-CoA. (S)-3-Hydroxyoctanoyl-CoA + NAD+ <=> 3-Oxooctanoyl-CoA + NADH + H+ (R04745, EC 1.1.1.35). Catalysed by 3-hydroxyacyl-CoA dehydrogenase: Bcoa_0582; 3-hydroxyacyl-CoA dehydrogenase: Bcoa_2268.
Step 20: 3-Oxooctanoyl-CoA <=> Hexanoyl-CoA + Acetyl-CoA. Hexanoyl-CoA + Acetyl-CoA <=> CoA + 3-Oxooctanoyl-CoA (R04747, EC 2.3.1.16). Catalysed by acetyl-CoA acyltransferase: Bcoa_3100, Bcoa_2269.
Step 21: Hexanoyl-CoA => trans-Hex-2-enoyl-CoA. Hexanoyl-CoA + FAD <=> trans-Hex-2-enoyl-CoA + FADH2 (R04751, EC 1.3.8.1, 1.3.8.7). Catalysed by butyryl-CoA dehydrogenase: Bcoa_1422; acyl-CoA dehydrogenase: Bcoa_1013.
Step 22: trans-Hex-2-enoyl-CoA <=> (S)-Hydroxyhexanoyl-CoA. Reaction R04749. No gene is listed for this step.
Step 23: (S)-Hydroxyhexanoyl-CoA <=> 3-Oxohexanoyl-CoA. (S)-Hydroxyhexanoyl-CoA + NAD+ <=> 3-Oxohexanoyl-CoA + NADH + H+ (R04748, EC 1.1.1.35). Catalysed by 3-hydroxyacyl-CoA dehydrogenase: Bcoa_0582; 3-hydroxyacyl-CoA dehydrogenase: Bcoa_2268.
Step 24: 3-Oxohexanoyl-CoA <=> Butanoyl-CoA + Acetyl-CoA. Acetyl-CoA + Butanoyl-CoA <=> CoA + 3-Oxohexanoyl-CoA (R01177, EC 2.3.1.16, 2.3.1.9). Catalysed by acetyl-CoA C-acetyltransferase: Bcoa_1059, Bcoa_1420; acetyl-CoA acyltransferase: Bcoa_3100, Bcoa_2269.
Step 25: Butanoyl-CoA => Crotonoyl-CoA. Butanoyl-CoA + FAD <=> FADH2 + Crotonoyl-CoA (R01175, EC 1.3.8.1, 1.3.8.7). Catalysed by butyryl-CoA dehydrogenase: Bcoa_1422; acyl-CoA dehydrogenase: Bcoa_1013.
Step 26: Crotonoyl-CoA <=> (S)-3-Hydroxybutanoyl-CoA. (S)-3-Hydroxybutanoyl-CoA <=> Crotonoyl-CoA + H2O (R03026, EC 4.2.1.17). Catalysed by enoyl-CoA hydratase: Bcoa_2578.
Step 27: (S)-3-Hydroxybutanoyl-CoA <=> Acetoacetyl-CoA. (S)-3-Hydroxybutanoyl-CoA + NAD+ <=> Acetoacetyl-CoA + NADH + H+ (R01975, EC 1.1.1.35). Catalysed by 3-hydroxyacyl-CoA dehydrogenase: Bcoa_0582; 3-hydroxyacyl-CoA dehydrogenase: Bcoa_2268.
Step 28: Acetoacetyl-CoA <=> Acetyl-CoA. 2 Acetyl-CoA <=> CoA + Acetoacetyl-CoA (R00238, EC 2.3.1.16, 2.3.1.9). Catalysed by acetyl-CoA C-acetyltransferase: Bcoa_1059, Bcoa_1420; acetyl-CoA acyltransferase: Bcoa_3100, Bcoa_2269.

Further reactions
- Hexadecanoic acid <=> Palmitoyl-CoA. ATP + Hexadecanoic acid + CoA <=> AMP + Palmitoyl-CoA + Diphosphate (R01280, EC 6.2.1.3). Catalysed by long-chain-fatty-acid---CoA ligase: Bcoa_0728, Bcoa_1011, Bcoa_3099, Bcoa_0389, Bcoa_2576.
- Primary alcohol <=> Aldehyde. Primary alcohol + NAD+ <=> Aldehyde + NADH + H+ (R00623, EC 1.1.1.1). Catalysed by S-(hydroxymethyl)glutathione dehydrogenase / alcohol dehydrogenase: Bcoa_0855, Bcoa_2597; acetaldehyde dehydrogenase / alcohol dehydrogenase: Bcoa_0619; alcohol dehydrogenase, propanol-preferring: Bcoa_1666; alcohol dehydrogenase: Bcoa_2165.
- Aldehyde <=> Fatty acid. Aldehyde + NAD+ + H2O <=> Fatty acid + NADH + H+ (R00631, EC 1.2.1.3). Catalysed by aldehyde dehydrogenase (NAD+): Bcoa_2072, Bcoa_3250, Bcoa_2834.

Modules complete in this genome
- beta-Oxidation, acyl-CoA synthesis (M00086)
- beta-Oxidation (M00087)
